Reactions with no subsystem in an organism or community that the file does not name
Subsystem of ModelinRefCondition_dscl (SystemsBioinformatics/cbmpy), a genome-scale metabolic model of an organism or community that the file does not name. It holds 47 reactions.

reaction | equation | compartment | EC | gene rule | PMID
BiomassLipid | 0.13211 Digalactosyl-diacylglycerol(n-C16) + 0.009757 Digalactosyl-diacylglycerol(n-C16_1) + 0.00226 Digalactosyl-diacylglycerol(n-C18_0) + 0.002953 Digalactosyl-diacylglycerol(n-C18_1) + 0.002953 Digalactosyl-diacylglycerol(n-C18_1) + 0.033727 Digalactosyl-diacylglycerol(n-C18_2) + 0.073361 Digalactosyl-diacylglycerol(n-C18_3) + 0.000963 Digalactosyl-diacylglycerol(n-C18_3) + 0.00398 Digalactosyl-diacylglycerol(n-C18_4) + 0.192938 1,2-Diacyl-3-beta-D-galactosyl-sn-glycerol (n-C16) + 0.01123 1,2-Diacyl-3-beta-D-galactosyl-sn-glycerol (n-C16_1) + 0.000497 1,2-Diacyl-3-beta-D-galactosyl-sn-glycerol (n-C18_0) + 0.004602 1,2-Diacyl-3-beta-D-galactosyl-sn-glycerol (n-C18_1) + 0.004602 1,2-Diacyl-3-beta-D-galactosyl-sn-glycerol (n-C18_1) + 0.061434 1,2-Diacyl-3-beta-D-galactosyl-sn-glycerol (n-C18_2) + 0.091587 1,2-Diacyl-3-beta-D-galactosyl-sn-glycerol (n-C18_3) + 0.00046 1,2-Diacyl-3-beta-D-galactosyl-sn-glycerol (n-C18_3) + 0.002761 1,2-Diacyl-3-beta-D-galactosyl-sn-glycerol (n-C18_4) + 0.05087 Phosphatidylglycerol (dihexadecanoyl, n-C16_0) + 0.000867 Phosphatidylglycerol (dihexadec-9-enoyl, n-C16_1) + 0.001744 Phosphatidylglycerol (dioctadecanoyl, n-C18_0) + 0.003246 Phosphatidylglycerol (dioctadec-9-enoyl, n-C18_1) + 0.003246 Phosphatidylglycerol (dioctadec-enoyl, n-C18_1) + 0.032967 Phosphatidylglycerol (dioctadec-9-12-dienoyl, n-C18_2) + 6e-06 Phosphatidylglycerol (dioctadec-6-9-12-trienoyl, n-C18_3) + 0.008236 Phosphatidylglycerol (dioctadec-9-12-15-trienoyl, n-C18_3) + 6e-06 Phosphatidylglycerol (dioctadec-6-9-12-15-tetraenoyl, n-C18_4) + 0.151958 Sulfoquinovosyldiacylglycerol (n-C16_0) + 0.017555 Sulfoquinovosyldiacylglycerol (n-C16_1) + 0.003336 Sulfoquinovosyldiacylglycerol (n-C18_0) + 0.01952 Sulfoquinovosyldiacylglycerol (n-C18_1) + 0.01952 Sulfoquinovosyldiacylglycerol (n-C18_1) + 0.051887 Sulfoquinovosyldiacylglycerol (n-C18_2) + 0.001606 Sulfoquinovosyldiacylglycerol (n-C18_3) + 0.002224 Sulfoquinovosyldiacylglycerol (n-C18_3) + 6e-06 Sulfoquinovosyldiacylglycerol (n-C18_4) → Biomass Lipid | cytosol | - | - | -
BiomassMixo | 4.60008 Biomass Protein [cytosol] + 0.100827 Biomass DNA [cytosol] + 0.530238 Biomass RNA [cytosol] + 0.025228 Biomass Peptidoglycan [periplasm] + 0.025228 Biomass LPS [cytosol] + 0.157195 Biomass Lipid [cytosol] + 0.0684302 Biomass Soluble Pool [cytosol] + 0.232742 Biomass Ion [cytosol] + 0.0109472 Biomass Pigment [cytosol] + 16.8801 ATP [cytosol] + 12.28 H2O [cytosol] → 16.8801 ADP [cytosol] + 16.8801 H+ [cytosol] + 16.8725 Phosphate [cytosol] | several | - | - | -
BiomassHetero | 4.60008 Biomass Protein [cytosol] + 0.100827 Biomass DNA [cytosol] + 0.530238 Biomass RNA [cytosol] + 0.025228 Biomass Peptidoglycan [periplasm] + 0.025228 Biomass LPS [cytosol] + 0.157195 Biomass Lipid [cytosol] + 0.0684302 Biomass Soluble Pool [cytosol] + 0.232742 Biomass Ion [cytosol] + 0.0109472 Biomass Pigment [cytosol] + 17.7001 ATP [cytosol] + 13.1 H2O [cytosol] → 17.7001 ADP [cytosol] + 17.7001 H+ [cytosol] + 17.6925 Phosphate [cytosol] | several | - | - | -
BiomassAuto | 4.60008 Biomass Protein [cytosol] + 0.100827 Biomass DNA [cytosol] + 0.530238 Biomass RNA [cytosol] + 0.025228 Biomass Peptidoglycan [periplasm] + 0.025228 Biomass LPS [cytosol] + 0.157195 Biomass Lipid [cytosol] + 0.0684302 Biomass Soluble Pool [cytosol] + 0.232742 Biomass Ion [cytosol] + 0.0109472 Biomass Pigment [cytosol] + 0.21031 Biomass Glycogen [cytosol] + 31.8401 ATP [cytosol] + 27.24 H2O [cytosol] → 31.8401 ADP [cytosol] + 31.8401 H+ [cytosol] + 31.8325 Phosphate [cytosol] | several | - | - | -
BiomassGlycogen | Glycogen → Biomass Glycogen | cytosol | - | - | -
DNA (cytosine-5-)-methyltransferase | S-Adenosyl-L-methionine + DNA → H+ + S-Adenosyl-L-homocysteine + DNA 5-methylcytosine | cytosol | - | - | -
hydroxypyruvate reductase (NADH) | H+ + NADH + Hydroxypyruvate → NAD+ + (R)-Glycerate | cytosol | - | - | -
aldehyde dehydrogenase (acetaldehyde, NAD) | NAD+ + H2O + Acetaldehyde ⇌ 2 H+ + NADH + Acetate | cytosol | - | - | -
ornithine transacetylase reversible | L-Glutamate + N2-Acetyl-L-ornithine ⇌ N-Acetyl-L-glutamate + Ornithine | cytosol | - | - | -
MNXR6118 | dTDPglucose ⇌ dTDPgalactose | cytosol | - | - | -
MNXR33817 | CTP + D-Glucose 1-phosphate + H+ → CDPglucose + Diphosphate | cytosol | - | - | -
acetohydroxy acid isomeroreductase | H+ + NADPH + (S)-2-Acetolactate → NADP+ + (R)-2,3-Dihydroxy-3-methylbutanoate | cytosol | - | - | -
acetyl-CoA carboxylase, reversible reaction | ATP + Acetyl-CoA + Bicarbonate ⇌ ADP + H+ + Malonyl-CoA + Phosphate | cytosol | - | - | -
BiomassSolubleP | 0.309673 Chlorophyll a + 0.0032588 5-Methyltetrahydrofolate + 0.000782257 Undecaprenyl diphosphate + 0.0985574 Spermidine + 0.0240303 Phylloquinone + 0.00143602 Succinyl-CoA + 0.00326318 5,10-Methylenetetrahydrofolate + 0.0032588 Reduced glutathione + 0.0032588 Heme O + 0.0032588 Heme A + 0.00326362 Protoheme + 0.00326318 FAD + 0.0032588 S-Adenosyl-L-methionine + 0.000652738 NADH + 0.0261098 NAD+ + 0.0048955 NADPH + 0.00163188 NADP+ + 0.00407715 Acetyl-CoA + 0.000456918 Malonyl-CoA + 0.00244775 CoA + 0.00326362 Riboflavin + 0.0032588 Adenosylcobalamin + 0.486189 Putrescine + 0.0032588 10-Formyltetrahydrofolate + 0.00326362 5,6,7,8-Tetrahydrofolate + 0.0032588 chorismate → Biomass Soluble Pool | cytosol | - | - | -
B-ketotiolase | 2 Acetyl-CoA → Acetoacetyl-CoA + CoA | cytosol | - | - | -
thiamine-phosphate kinase | ATP + Thiamin monophosphate ⇌ ADP + Thiamine diphosphate | cytosol | - | - | -
MNXR7081 | 5-Guanidino-2-oxopentanoate → 4-Guanidinobutanal + CO2 | cytosol | - | - | -
1-(5-phosphoribosyl)-5-[(5-phosphoribosylamino)methylideneamino)imidazole-4-carboxamide isomerase (irreversible) | 1-(5-Phosphoribosyl)-5-[(5-phosphoribosylamino)methylideneamino]imidazole-4-carboxamide → 5-[(5-phospho-1-deoxyribulos-1-ylamino)methylideneamino]-1-(5-phosphoribosyl)imidazole-4-carboxamide | cytosol | - | - | -
ferredoxin_thioredoxin reductase | 2 H+ + 2 Reduced ferredoxin + Oxidized thioredoxin → 2 Oxidized ferredoxin + Reduced thioredoxin | cytosol | 1.8.7.2 | - | -
23BDD | R-Acetoin + NADPH + H+ ⇌ NADP+ + butane-2,3-diol | cytosol | - | - | -
ketol-acid reductoisomerase (2-Aceto-2-hydroxybutanoate) | H+ + NADPH + (S)-2-Aceto-2-hydroxybutanoate → NADP+ + (R)-2,3-Dihydroxy-3-methylpentanoate | cytosol | - | - | -
MNXR15637 | 5,10-Methenyltetrahydrofolate + N1-(5-Phospho-D-ribosyl)glycinamide + H2O → 2 H+ + 5,6,7,8-Tetrahydrofolate + N2-Formyl-N1-(5-phospho-D-ribosyl)glycinamide | cytosol | - | - | -
MNXR33992 | H2O + L-Glutamate + H+ + 2,3,4,5-Tetrahydrodipicolinate → LL-2,6-Diaminoheptanedioate + 2-Oxoglutarate | cytosol | - | - | -
ACONT1 | Citrate ⇌ H2O + cis-Aconitate | cytosol | - | - | -
ACONT2 | cis-Aconitate + H2O ⇌ Isocitrate | cytosol | - | - | -
shikimate dehydrogenase | H+ + NADPH + 3-Dehydroshikimate → NADP+ + Shikimate | cytosol | - | - | -
Glycolate oxidase (nadh) | NAD+ + Glycolate → H+ + NADH + Glyoxylate | cytosol | - | - | -
serine-glyoxilate aminotransferase(2) | L-Alanine + Glyoxylate ⇌ Pyruvate + Glycine | cytosol | - | - | -
BiomassProtein | 0.0849442 L-Alanine + 0.050423 L-Arginine + 0.0405602 L-Asparagine + 0.050323 L-Aspartate + 0.00996374 L-Cysteine + 0.0556556 L-Glutamine + 0.0605881 L-Glutamate + 0.0738726 Glycine + 0.018619 L-Histidine + 0.0628011 L-Isoleucine + 0.114131 L-Leucine + 0.0418688 L-Lysine + 0.0196255 L-Methionine + 0.040158 L-Phenylalanine + 0.0513274 L-Proline + 0.0580707 L-Serine + 0.0549512 L-Threonine + 0.0154991 L-Tryptophan + 0.0291865 L-Tyrosine + 0.0674315 L-Valine + 4.32 ATP + 4.32 H2O → 4.32 ADP + 4.32 Phosphate + 4.32 H+ + Biomass Protein | cytosol | - | - | -
L-alanine dehydrogenase | H+ + NADH + Pyruvate + Ammonium → NAD+ + H2O + L-Alanine | cytosol | - | - | -
Acetyl-CoA ACP transacylase | acyl carrier protein + Acetyl-CoA ⇌ CoA + Acetyl-ACP | cytosol | - | - | -
Glucose-6-phosphate isomerase (2) | D-Glucose 6-phosphate ⇌ D-Fructose 6-phosphate | cytosol | - | - | -
protochlorophyllide oxidoreductase | H+ + NADPH + Protochlorophyllide → NADP+ + Chlorophyllide a | cytosol | - | - | -
BiomassIon | 0.726986 potassium + 0.0488094 Ammonium + 0.0325395 magnesium + 0.0193863 Calcium + 0.0292857 Fe2+ + 0.0292857 Fe3+ + 0.0129242 Cu2+ + 0.0130144 Mn2+ + 0.0130157 Molybdate + 0.0130157 Co2+ + 0.0129242 Zinc + 0.0162712 Sulfate + 0.0162712 Phosphate + 0.0162712 Sodium → Biomass Ion | cytosol | - | - | -
dihydoorotic acid dehydrogenase | O2 + (S)-Dihydroorotate ⇌ Hydrogen peroxide + Orotate | cytosol | - | - | -
threonine-phosphate synthase | ATP + L-Threonine → ADP + H+ + L-Threonine O-3-phosphate | cytosol | - | - | -
3-phosphoshikimate 1-carboxyvinyltransferase, irreversible | Phosphoenolpyruvate + Shikimate 5-phosphate → Phosphate + 5-O-(1-Carboxyvinyl)-3-phosphoshikimate | cytosol | - | - | -
BiomassDNA | 0.260952 dATP + 0.23825 dCTP + 0.238944 dGTP + 0.261854 dTTP + 3.36 ATP + 3.36 H2O → 3.36 ADP + 3.36 Phosphate + 3.36 H+ + Diphosphate + Biomass DNA | cytosol | - | - | -
L-Arginine deiminase | H2O + L-Arginine → Ammonium + L-Citrulline | cytosol | - | - | -
BiomassRNA | 2.66686 ATP + 0.259035 UTP + 0.234046 CTP + 0.250058 GTP + 2.41 H2O → 2.41 ADP + 2.41 Phosphate + 2.41 H+ + Diphosphate + Biomass RNA | cytosol | - | - | -
O-Acetyl-L-homoserine acetate-lyase (adding methanethiol) | Hydrogen sulfide + O Acetyl L homoserine → H+ + Acetate + L-Homocysteine | cytosol | - | - | -
BiomassLPS | Lipid A Disaccharide → Biomass LPS | cytosol | - | - | -
3-hydroxyisobutyrate dehydrogenase | NAD+ + 3-Hydroxy-2-methylpropanoate → H+ + NADH + (S)-Methylmalonate semialdehyde | cytosol | - | - | -
BiomassPigment | 0.147453 gamma-Carotene + 0.31261 beta-Carotene + 0.265419 Zeaxanthin + 0.230031 Echinenone + 0.00132253 gamma-Tocopherol + 0.0240463 alpha-Tocopherol + 0.0204399 delta-Tocopherol + 0.00132253 beta-Tocopherol → Biomass Pigment | cytosol | - | - | -
deoxyadenylate kinase | ATP + dAMP ⇌ ADP + dADP | cytosol | - | - | -
glyceraldehyde-3-phosphate dehydrogenase | NAD+ + Phosphate + Glyceraldehyde 3-phosphate → H+ + NADH + 3-Phospho-D-glyceroyl phosphate | cytosol | - | - | -
dethiobiotin synthase | ATP + CO2 + 7,8-Diaminononanoate ⇌ ADP + 3 H+ + Phosphate + Dethiobiotin | cytosol | - | - | -